Lysine metabolism in Mycobacterium abscessus 5S 0817
Subsystem of AGORA2 Mycobacterium abscessus 5S 0817, a genome-scale metabolic model of Mycobacterium abscessus 5S 0817, version 2.01. It holds 9 reactions and 10 genes.
Reactions are grouped by the subsystem they have in other AGORA2 strains.

- L-Aspartate 4-semialdehyde + Pyruvate ⇌ 4-hydroxy-tetrahydrodipicolinate + H2O + H+ in the cytoplasm. 4-hydroxy-tetrahydrodipicolinate synthase, encoded by 1001735.3.1859.peg or 1001735.3.68.peg.
- 4-hydroxy-tetrahydrodipicolinate + H+ + NADH ⇌ H2O + NAD+ + 2,3,4,5-Tetrahydrodipicolinate in the cytoplasm. 4-hydroxy-tetrahydrodipicolinate reductase, encoded by 1001735.3.1870.peg.
- H2O + Succinyl-CoA + 2,3,4,5-Tetrahydrodipicolinate → CoA + N-Succinyl-2-L-amino-6-oxoheptanedioate in the cytoplasm. tetrahydrodipicolinate succinylase (EC 2.3.1.117), encoded by 1001735.3.339.peg. MetaNetX MNXR5036.
- 2-Oxoglutarate + N-Succinyl-LL-2,6-diaminoheptanedioate ⇌ L-glutamate + N-Succinyl-2-L-amino-6-oxoheptanedioate in the cytoplasm. succinyldiaminopimelate transaminase (EC 2.6.1.17), encoded by 1001735.3.332_9.peg. MetaNetX MNXR32377.
- 2-Oxoglutarate + N6-Acetyl-LL-2,6-diaminoheptanedioate ⇌ N Acetyl L 2 amino 6 oxopimelate + L-glutamate in the cytoplasm. Acetyl-L,L-diaminopimelate aminotransferase (EC 2.6.1.-), encoded by 1001735.3.3648.peg. MetaNetX MNXR36038.
- H2O + N6-Acetyl-LL-2,6-diaminoheptanedioate ⇌ LL-2,6-Diaminoheptanedioate + Acetate in the cytoplasm. N-acetyl-L,L-diaminopimelate deacetylase (EC 3.5.1.47), encoded by 1001735.3.1818_17.peg. MetaNetX MNXR6536.
- LL-2,6-Diaminoheptanedioate ⇌ meso-2,6-Diaminoheptanedioate in the cytoplasm. diaminopimelate epimerase (EC 5.1.1.7), encoded by HJ75_RS16600. MetaNetX MNXR1432.
- H+ + L-lysine → 1,5-Diaminopentane + CO2 in the cytoplasm. lysine decarboxylase (EC 4.1.1.18), encoded by HJ75_RS18570. MetaNetX MNXR3346.
- H2O + N-Succinyl-LL-2,6-diaminoheptanedioate → LL-2,6-Diaminoheptanedioate + Succinate in the cytoplasm. succinyl-diaminopimelate desuccinylase (EC 3.5.1.18), encoded by 1001735.3.340.peg. MetaNetX MNXR4792.

Genes: 1001735.3.1870.peg, 1001735.3.1859.peg, 1001735.3.68.peg, 1001735.3.3648.peg, 1001735.3.1818_17.peg, HJ75_RS16600, HJ75_RS18570, 1001735.3.340.peg, 1001735.3.332_9.peg, 1001735.3.339.peg